Reactions with no subsystem in an organism or community that the file does not name
Subsystem of bg11-EX_photon_e:478.046-control_1h_30Context_Model (extrevaro/e-merlin), a genome-scale metabolic model of an organism or community that the file does not name. It holds 1 reaction and 2 genes.

1. Ferredoxin thioredoxin reductase (FTR), EC 1.8.7.2
   2 H+ + 2 Reduced ferredoxin + Oxidized thioredoxin -> 2 Oxidized ferredoxin + Reduced thioredoxin  (cytosol)
   Genes: SGL_RS14680 and SGL_RS14935